Citrate cycle (TCA cycle) in Pseudoalteromonas atlantica (strain T6c / ATCC BAA-1087)
Subsystem of Path2Models BMID000000141720, a genome-scale metabolic model of Pseudoalteromonas atlantica (strain T6c / ATCC BAA-1087). It holds 26 reactions and 43 genes.
The model assigns no subsystems; reactions are grouped by the KEGG pathway of their KEGG reaction, so a group may be only a fragment of its pathway. Arrows are two-way because the pipeline did not curate directions.

reaction | equation | compartment | EC | gene rule | PMID
MNXR5404_i: oxalosuccinate carboxy-lyase (2-oxoglutarate-forming) | H(+) + oxalatosuccinate(3-) ⇌ CO(2) + 2-oxoglutarate | intracellular | 1.1.1.41, 1.1.1.42, 4.1.1.- | Patl_2377 or Patl_3197 or MetaCyc_GHGT_2417_MONOMER | -
MNXR59171_i: R00621 | 2 H(+) + 2-oxoglutarate + Thiamine diphosphate ⇌ CO(2) + 3-Carboxy-1-hydroxypropyl-ThPP | intracellular | 1.2.4.2 | Patl_1799 or Patl_1800 or Patl_3352 | -
MNXR59473_i: R03316 | [Dihydrolipoyllysine-residue succinyltransferase] S-succinyldihydrolipoyllysine + Thiamine diphosphate ⇌ 3-Carboxy-1-hydroxypropyl-ThPP + Enzyme N6-(lipoyl)lysine | intracellular | 1.2.4.2 | Patl_1799 or Patl_1800 or Patl_3352 | -
MNXR59470_i: R03270 | H(+) + [Dihydrolipoyllysine-residue acetyltransferase] S-acetyldihydrolipoyllysine + Thiamine diphosphate ⇌ 2-Hydroxyethyl-ThPP + Enzyme N6-(lipoyl)lysine | intracellular | 1.2.4.1 | Patl_1115 or Patl_3350 or Patl_1114 or Patl_3351 or Patl_3352 | -
MNXR59103_i: pyruvate:thiamin diphosphate acetaldehydetransferase (decarboxylating) | H(+) + H(+) + pyruvate + Thiamine diphosphate ⇌ CO(2) + 2-Hydroxyethyl-ThPP | intracellular | 1.2.4.1, 2.2.1.6, 4.1.1.1 | Patl_1115 or Patl_3350 or Patl_0624 or Patl_0625 or Patl_3850 or Patl_1114 or Patl_3351 or Patl_3352 or MetaCyc_GHGT_3419_MONOMER | -
MNXR4383_i: ATP:oxaloacetate carboxy-lyase (transphosphorylating;phosphoenolpyruvate-forming) | CO(2) + ADP + phosphoenolpyruvate ⇌ ATP + oxaloacetate | intracellular | 4.1.1.49 | Patl_2282 or Patl_0606 or MetaCyc_GHGT_2319_MONOMER | -
MNXR1298_i: acetyl-CoA:oxaloacetate C-acetyltransferase (thioester-hydrolysing) | H2O + acetyl-CoA(4-) + oxaloacetate ⇌ H(+) + CoA + citrate | intracellular | 2.3.3.1, 2.3.3.3, 4.1.3.7 | Patl_1794 or Patl_2717 or MetaCyc_GHGT_1827_MONOMER | -
MNXR443_i: citrate hydro-lyase (cis-aconitate-forming) | H2O + cis-aconitate(3-) ⇌ citrate | intracellular | 4.2.1.3, 4.2.1.4 | Patl_1284 or Patl_1421 or Patl_3428 or MetaCyc_GHGT_1306_MONOMER or MetaCyc_GHGT_1450_MONOMER or MetaCyc_GHGT_3497_MONOMER | -
MNXR389_i: acetyl-CoA:oxaloacetate C-acetyltransferase [(pro-S)-carboxymethyl-forming, ADP-phosphorylating] | CoA + citrate + ATP ⇌ acetyl-CoA(4-) + oxaloacetate + ADP + phosphate | intracellular | 2.3.3.8, 4.1.3.6 | Patl_1794 or Patl_2717 | -
MNXR15075_i: acetyl-CoA:enzyme N6-(dihydrolipoyl)lysine S-acetyltransferase | dihydrolipoylprotein + acetyl-CoA(4-) ⇌ CoA + [Dihydrolipoyllysine-residue acetyltransferase] S-acetyldihydrolipoyllysine | intracellular | 2.3.1.12 | Patl_1114 or Patl_3351 or Patl_1115 or Patl_3350 or Patl_3352 | -
MNXR56605_i: pyruvate:ferredoxin 2-oxidoreductase (CoA-acetylating) | H(+) + CO(2) + reduced ferredoxin + acetyl-CoA(4-) ⇌ CoA + oxidized ferredoxin + pyruvate | intracellular | 1.2.7.-, 1.2.7.1 | Patl_1114 or Patl_1115 or Patl_3350 or Patl_3351 or Patl_3352 | -
MNXR3972_i: 2-oxoglutarate:ferredoxin oxidoreductase (decarboxylating) | 2 H(+) + CO(2) + 2 reduced ferredoxin + succinyl-CoA(5-) ⇌ CoA + 2 oxidized ferredoxin + 2-oxoglutarate | intracellular | 1.2.7.3 | Patl_1799 or Patl_1800 or Patl_3352 | -
MNXR31728_i: Isocitrate:NAD+ oxidoreductase (decarboxylating) | NAD(+) + isocitrate(3-) ⇌ NADH(2-) + CO(2) + 2-oxoglutarate | intracellular | 1.1.1.286, 1.1.1.41 | Patl_3197 or Patl_2377 | -
MNXR55831_i: GTP:oxaloacetate carboxy-lyase (adding GTP;phosphoenolpyruvate-forming) | H(+) + oxaloacetate + GTP ⇌ CO(2) + GDP(2-) + phosphoenolpyruvate | intracellular | 4.1.1.32 | Patl_0606 or Patl_2282 | -
MNXR57656_i: ITP:oxaloacetate carboxy-lyase (adding ITP; phosphoenolpyruvate-forming) | H(+) + CO(2) + phosphoenolpyruvate + IDP ⇌ ITP(3-) + oxaloacetate | intracellular | 4.1.1.32, 4.1.1.49 | Patl_0606 or Patl_2282 | -
MNXR59181_i: Succinate:CoA ligase (IDP-forming) | H(+) + phosphate + IDP + succinyl-CoA(5-) ⇌ CoA + succinate(2-) + ITP(3-) | intracellular | 6.2.1.4 | Patl_1801 or Patl_1802 | -
MNXR4958_i: Succinate:CoA ligase (ADP-forming) | ADP + phosphate + succinyl-CoA(5-) ⇌ CoA + succinate(2-) + ATP | intracellular | 6.2.1.4, 6.2.1.5 | Patl_1801 or Patl_1802 | -
MNXR55927_i: Succinate:CoA ligase (GDP-forming) | H(+) + CoA + succinate(2-) + GTP ⇌ GDP(2-) + phosphate + succinyl-CoA(5-) | intracellular | 6.2.1.4 | Patl_1801 or Patl_1802 | -
MNXR15076_i: succinyl-CoA:enzyme N6-(dihydrolipoyl)lysine S-succinyltransferase | dihydrolipoylprotein + succinyl-CoA(5-) ⇌ CoA + [Dihydrolipoyllysine-residue succinyltransferase] S-succinyldihydrolipoyllysine | intracellular | 2.3.1.61 | Patl_1800 or Patl_1799 or Patl_3352 | -
MNXR35686_i: Succinate:ubiquinone oxidoreductase | succinate(2-) + Ubiquinone ⇌ Ubiquinol + fumarate(2-) | intracellular | 1.3.5.1 | Patl_1795 or Patl_1796 or Patl_1797 or Patl_1798 | -
MNXR2338_i: (S)-malate hydro-lyase (fumarate-forming) | H2O + fumarate(2-) ⇌ (S)-malate | intracellular | 4.2.1.2 | Patl_1628 or Patl_2056 or MetaCyc_GHGT_2091_MONOMER | -
MNXR3464_i: (S)-malate:NAD+ oxidoreductase | H(+) + NADH(2-) + oxaloacetate ⇌ NAD(+) + (S)-malate | intracellular | 1.1.1.299, 1.1.1.37, 1.1.1.38 | Patl_0539 or MetaCyc_GHGT_551_MONOMER | -
MNXR60456_i: enzyme N6-(dihydrolipoyl)lysine:NAD+ oxidoreductase | H(+) + NADH(2-) + Enzyme N6-(lipoyl)lysine ⇌ dihydrolipoylprotein + NAD(+) | intracellular | 1.8.1.4 | Patl_3352 or Patl_1799 or Patl_1800 or Patl_2036 or Patl_2037 or Patl_2038 or Patl_1114 or Patl_1115 or Patl_3350 or Patl_3351 | -
MNXR4112_i: Pyruvate:carbon-dioxide ligase (ADP-forming) | pyruvate + ATP + bicarbonate ⇌ H(+) + oxaloacetate + ADP + phosphate | intracellular | 6.4.1.1 | Patl_3011 or Patl_3012 or Patl_3013 | -
MNXR35657_i: Isocitrate:NADP+ oxidoreductase | H(+) + oxalatosuccinate(3-) + NADPH ⇌ NADP(+) + isocitrate(3-) | intracellular | 1.1.1.42 | Patl_2377 or Patl_3197 | -
MNXR30609_i: isocitrate hydro-lyase (cis-aconitate-forming) | H2O + cis-aconitate(3-) ⇌ isocitrate(3-) | intracellular | 4.2.1.3 | Patl_1284 or Patl_1421 or Patl_3428 | -

Genes: Patl_1115, Patl_3350, Patl_0624, Patl_0625, Patl_3850, Patl_1114, Patl_3351, Patl_3352, MetaCyc_GHGT_3419_MONOMER, Patl_1799, Patl_1800, Patl_2036, Patl_2037, Patl_2038, Patl_2282, Patl_0606, MetaCyc_GHGT_2319_MONOMER, Patl_1801, Patl_1802, Patl_2377, Patl_3197, MetaCyc_GHGT_2417_MONOMER, Patl_1628, Patl_2056, MetaCyc_GHGT_2091_MONOMER, Patl_1284, Patl_1421, Patl_3428, MetaCyc_GHGT_1306_MONOMER, MetaCyc_GHGT_1450_MONOMER, MetaCyc_GHGT_3497_MONOMER, Patl_1794, Patl_2717, MetaCyc_GHGT_1827_MONOMER, Patl_0539, MetaCyc_GHGT_551_MONOMER, Patl_3011, Patl_3012, Patl_3013, Patl_1795, Patl_1796, Patl_1797, Patl_1798